One subsystem of 29466.62 (emmamglass/PATHGENN), a genome-scale metabolic model of Veillonella parvula: 7 reactions and 9 genes.
The model file names no subsystems; reactions are grouped by the subsystem or pathway that their identifiers have in BiGG, VMH, KEGG or MetaCyc, so a group may be only a fragment of its pathway.
Identifiers like vpr:Vpar_0315 are KEGG genes, often of other species, which seem to stand in for this genome's matching genes.

- 4-Methyl-5--2-hydroxyethyl-thiazole + ATP <=> 4-Methyl-5--2-phosphoethyl-thiazole + ADP + H+ in the cytosol. Hydroxyethylthiazole Kinase (EC 2.7.1.50), encoded by vpr:Vpar_0315.
- H+ + 4-Methyl-5--2-phosphoethyl-thiazole + 4-Amino-2-methyl-5-diphosphomethylpyrimidine <=> PPi + Thiamine phosphate in the cytosol. Tmp-Ppase (EC 2.5.1.3), encoded by vpr:Vpar_0459 or pbk:Back11_63430.
- Thiamine phosphate + H2O => Thiamin + Phosphate + H+ in the cytosol. Rxnqt-4191.D (EC 3.1.3.-, 3.1.3.100, 3.1.3.2), encoded by llm:llmg_1854 or vpr:Vpar_0854 or psuu:Psuf_007680.
- H2O + TPP <=> Phosphate + H+ + Thiamine phosphate in the cytosol. Thiamin Diphosphate Phosphohydrolase (EC 3.6.1.15), encoded by vpr:Vpar_0854 or psuu:Psuf_007680.
- ATP + Thiamine phosphate => ADP + TPP in the cytosol. ATP:thiamin-phosphate phosphotransferase (EC 2.7.4.16), encoded by vpr:Vpar_1042 or bwh:A9C19_18515.
- Toxopyrimidine + ATP <=> ADP + H+ + 4-Amino-5-phosphomethyl-2-methylpyrimidine in the cytosol. Hydroxymethylpyrimidine Kinase (Phosphorylating) (EC 2.7.1.49), encoded by vpr:Vpar_0314.
- 4-Amino-5-phosphomethyl-2-methylpyrimidine + ATP <=> 4-Amino-2-methyl-5-diphosphomethylpyrimidine + ADP in the cytosol. Hydroxymethylpyrimidine Phosphokinase (EC 2.7.4.7), encoded by vpr:Vpar_0314.

Subsystem: Thiamine metabolism